OptFlux repository model iLB1027_lipid: Galactoglycerolipid metabolism (part 3 of 3)
Organism: an organism that the file does not name
287 reactions and 17 genes.
The model file names no subsystems; reactions are grouped by the subsystem or pathway that their identifiers have in BiGG, VMH, KEGG or MetaCyc, so a group may be only a fragment of its pathway.

185. Galactolipid galactosyltransferase(20:5(5Z,8Z,11Z,14Z,17Z)/16:1(9Z))
   1,2-Diacyl-3-O-galactosyl-sn-glycerol(16:1(9Z)/16:1(9Z)) + 1,2-Diacyl-3-O-galactosyl-sn-glycerol(20:5(5Z,8Z,11Z,14Z,17Z)/16:1(9Z)) => Digalactosyl-diacylglycerol(20:5(5Z,8Z,11Z,14Z,17Z)/16:1(9Z)) + 1,2-Diacyl-sn-glycerol(16:1(9Z)/16:1(9Z))  (chloroplast)
   Genes: G_312047

186. Galactolipid galactosyltransferase(20:5(5Z,8Z,11Z,14Z,17Z)/16:1(9Z))
   1,2-Diacyl-3-O-galactosyl-sn-glycerol(20:5(5Z,8Z,11Z,14Z,17Z)/16:1(9Z)) + 1,2-Diacyl-3-O-galactosyl-sn-glycerol(18:1(9Z)/16:0) => Digalactosyl-diacylglycerol(20:5(5Z,8Z,11Z,14Z,17Z)/16:1(9Z)) + 1,2-Diacyl-sn-glycerol(18:1(9Z)/16:0)  (chloroplast)
   Genes: G_312047

187. Delta-12 desaturase (20:5(5Z,8Z,11Z,14Z,17Z)/16:2(9Z,12Z))(MGDG sn-2)
   1,2-Diacyl-3-O-galactosyl-sn-glycerol(20:5(5Z,8Z,11Z,14Z,17Z)/16:1(9Z)) + 2 H+ + 2 Ferredoxin (reduced) [2Fe-2S] + Oxygen => 2 H2O + 2 Ferredoxin (oxidized) [2Fe-2S] + 1,2-Diacyl-3-O-galactosyl-sn-glycerol(20:5(5Z,8Z,11Z,14Z,17Z)/16:2(9Z,12Z))  (chloroplast)
   Genes: G_300552

188. UDP-galactose-dependent DGDG synthase(20:5(5Z,8Z,11Z,14Z,17Z)/16:2(9Z,12Z))
   1,2-Diacyl-3-O-galactosyl-sn-glycerol(20:5(5Z,8Z,11Z,14Z,17Z)/16:2(9Z,12Z)) + UDP-alpha-D-galactose => Digalactosyl-diacylglycerol(20:5(5Z,8Z,11Z,14Z,17Z)/16:2(9Z,12Z)) + H+ + UDP  (chloroplast)
   Genes: G_303718

189. Galactolipid galactosyltransferase(20:5(5Z,8Z,11Z,14Z,17Z)/16:2(9Z,12Z))
   2 1,2-Diacyl-3-O-galactosyl-sn-glycerol(20:5(5Z,8Z,11Z,14Z,17Z)/16:2(9Z,12Z)) => Digalactosyl-diacylglycerol(20:5(5Z,8Z,11Z,14Z,17Z)/16:2(9Z,12Z)) + 1,2-Diacyl-sn-glycerol(20:5(5Z,8Z,11Z,14Z,17Z)/16:2(9Z,12Z))  (chloroplast)
   Genes: G_312047

190. Galactolipid acylhydrolase (MGDG)(20:5(5Z,8Z,11Z,14Z,17Z)/16:2(9Z,12Z))
   2 H2O + 1,2-Diacyl-3-O-galactosyl-sn-glycerol(20:5(5Z,8Z,11Z,14Z,17Z)/16:2(9Z,12Z)) => 3-beta-D-Galactosyl-sn-glycerol + (5Z,8Z,11Z,14Z,17Z)-eicosapentaenoic acid + 2 H+ + (9Z,12Z)-hexadecadienoate (C16:2)  (chloroplast)
   Genes: G_312027

191. Galactolipid galactosyltransferase(20:5(5Z,8Z,11Z,14Z,17Z)/16:2(9Z,12Z))
   1,2-Diacyl-3-O-galactosyl-sn-glycerol(18:1(9Z)/16:1(9Z)) + 1,2-Diacyl-3-O-galactosyl-sn-glycerol(20:5(5Z,8Z,11Z,14Z,17Z)/16:2(9Z,12Z)) => Digalactosyl-diacylglycerol(20:5(5Z,8Z,11Z,14Z,17Z)/16:2(9Z,12Z)) + 1,2-Diacyl-sn-glycerol(18:1(9Z)/16:1(9Z))  (chloroplast)
   Genes: G_312047

192. Galactolipid galactosyltransferase(16:1(9Z)/16:1(9Z))
   1,2-Diacyl-3-O-galactosyl-sn-glycerol(16:1(9Z)/16:1(9Z)) + 1,2-Diacyl-3-O-galactosyl-sn-glycerol(20:5(5Z,8Z,11Z,14Z,17Z)/16:2(9Z,12Z)) => Digalactosyl-diacylglycerol(16:1(9Z)/16:1(9Z)) + 1,2-Diacyl-sn-glycerol(20:5(5Z,8Z,11Z,14Z,17Z)/16:2(9Z,12Z))  (chloroplast)
   Genes: G_312047

193. Galactolipid galactosyltransferase(20:5(5Z,8Z,11Z,14Z,17Z)/16:2(9Z,12Z))
   1,2-Diacyl-3-O-galactosyl-sn-glycerol(16:1(9Z)/16:1(9Z)) + 1,2-Diacyl-3-O-galactosyl-sn-glycerol(20:5(5Z,8Z,11Z,14Z,17Z)/16:2(9Z,12Z)) => 1,2-Diacyl-sn-glycerol(16:1(9Z)/16:1(9Z)) + Digalactosyl-diacylglycerol(20:5(5Z,8Z,11Z,14Z,17Z)/16:2(9Z,12Z))  (chloroplast)
   Genes: G_312047

194. Delta-6` desaturase (20:5(5Z,8Z,11Z,14Z,17Z)/16:3(6Z,9Z,12Z))(MGDG sn-2)
   2 H+ + 1,2-Diacyl-3-O-galactosyl-sn-glycerol(20:5(5Z,8Z,11Z,14Z,17Z)/16:2(9Z,12Z)) + 2 Ferredoxin (reduced) [2Fe-2S] + Oxygen => 2 H2O + 2 Ferredoxin (oxidized) [2Fe-2S] + 1,2-Diacyl-3-O-galactosyl-sn-glycerol(20:5(5Z,8Z,11Z,14Z,17Z)/16:3(6Z,9Z,12Z))  (chloroplast)
   Genes: G_305685

195. Galactolipid galactosyltransferase(18:1(9Z)/16:1(9Z))
   1,2-Diacyl-3-O-galactosyl-sn-glycerol(18:1(9Z)/16:1(9Z)) + 1,2-Diacyl-3-O-galactosyl-sn-glycerol(20:5(5Z,8Z,11Z,14Z,17Z)/16:2(9Z,12Z)) => Digalactosyl-diacylglycerol(18:1(9Z)/16:1(9Z)) + 1,2-Diacyl-sn-glycerol(20:5(5Z,8Z,11Z,14Z,17Z)/16:2(9Z,12Z))  (chloroplast)
   Genes: G_312047

196. Galactolipid galactosyltransferase(20:5(5Z,8Z,11Z,14Z,17Z)/16:2(9Z,12Z))
   1,2-Diacyl-3-O-galactosyl-sn-glycerol(20:5(5Z,8Z,11Z,14Z,17Z)/16:2(9Z,12Z)) + 1,2-Diacyl-3-O-galactosyl-sn-glycerol(18:1(9Z)/16:0) => Digalactosyl-diacylglycerol(20:5(5Z,8Z,11Z,14Z,17Z)/16:2(9Z,12Z)) + 1,2-Diacyl-sn-glycerol(18:1(9Z)/16:0)  (chloroplast)
   Genes: G_312047

197. Galactolipid galactosyltransferase(18:1(9Z)/16:1(9Z))
   1,2-Diacyl-3-O-galactosyl-sn-glycerol(16:1(9Z)/16:1(9Z)) + 1,2-Diacyl-3-O-galactosyl-sn-glycerol(18:1(9Z)/16:1(9Z)) => Digalactosyl-diacylglycerol(18:1(9Z)/16:1(9Z)) + 1,2-Diacyl-sn-glycerol(16:1(9Z)/16:1(9Z))  (chloroplast)
   Genes: G_312047

198. Galactolipid galactosyltransferase(16:1(9Z)/16:1(9Z))
   1,2-Diacyl-3-O-galactosyl-sn-glycerol(16:1(9Z)/16:1(9Z)) + 1,2-Diacyl-3-O-galactosyl-sn-glycerol(18:1(9Z)/16:2(9Z,12Z)) => Digalactosyl-diacylglycerol(16:1(9Z)/16:1(9Z)) + 1,2-Diacyl-sn-glycerol(18:1(9Z)/16:2(9Z,12Z))  (chloroplast)
   Genes: G_312047

199. Galactolipid acylhydrolase (MGDG)(16:1(9Z)/16:1(9Z))
   1,2-Diacyl-3-O-galactosyl-sn-glycerol(16:1(9Z)/16:1(9Z)) + 2 H2O => 3-beta-D-Galactosyl-sn-glycerol + 2 H+ + 2 (9Z)-hexadecenoate  (chloroplast)
   Genes: G_312027

200. Galactolipid galactosyltransferase(16:1(9Z)/16:1(9Z))
   1,2-Diacyl-3-O-galactosyl-sn-glycerol(16:1(9Z)/16:1(9Z)) + 1,2-Diacyl-3-O-galactosyl-sn-glycerol(18:1(9Z)/16:1(9Z)) => Digalactosyl-diacylglycerol(16:1(9Z)/16:1(9Z)) + 1,2-Diacyl-sn-glycerol(18:1(9Z)/16:1(9Z))  (chloroplast)
   Genes: G_312047

201. UDP-galactose-dependent DGDG synthase(16:1(9Z)/16:1(9Z))
   1,2-Diacyl-3-O-galactosyl-sn-glycerol(16:1(9Z)/16:1(9Z)) + UDP-alpha-D-galactose => Digalactosyl-diacylglycerol(16:1(9Z)/16:1(9Z)) + H+ + UDP  (chloroplast)
   Genes: G_303718

202. Galactolipid galactosyltransferase(16:1(9Z)/16:1(9Z))
   1,2-Diacyl-3-O-galactosyl-sn-glycerol(16:1(9Z)/16:1(9Z)) + 1,2-Diacyl-3-O-galactosyl-sn-glycerol(18:1(9Z)/16:0) => Digalactosyl-diacylglycerol(16:1(9Z)/16:1(9Z)) + 1,2-Diacyl-sn-glycerol(18:1(9Z)/16:0)  (chloroplast)
   Genes: G_312047

203. Galactolipid galactosyltransferase(16:1(9Z)/16:1(9Z))
   2 1,2-Diacyl-3-O-galactosyl-sn-glycerol(16:1(9Z)/16:1(9Z)) => Digalactosyl-diacylglycerol(16:1(9Z)/16:1(9Z)) + 1,2-Diacyl-sn-glycerol(16:1(9Z)/16:1(9Z))  (chloroplast)
   Genes: G_312047

204. Delta-12 desaturase (16:1(9Z)/16:2(9Z,12Z))(MGDG sn-2)
   1,2-Diacyl-3-O-galactosyl-sn-glycerol(16:1(9Z)/16:1(9Z)) + 2 H+ + 2 Ferredoxin (reduced) [2Fe-2S] + Oxygen => 2 H2O + 2 Ferredoxin (oxidized) [2Fe-2S] + 1,2-Diacyl-3-O-galactosyl-sn-glycerol(16:1(9Z)/16:2(9Z,12Z))  (chloroplast)
   Genes: G_300552

205. Galactolipid galactosyltransferase(18:1(9Z)/16:2(9Z,12Z))
   2 1,2-Diacyl-3-O-galactosyl-sn-glycerol(18:1(9Z)/16:2(9Z,12Z)) => Digalactosyl-diacylglycerol(18:1(9Z)/16:2(9Z,12Z)) + 1,2-Diacyl-sn-glycerol(18:1(9Z)/16:2(9Z,12Z))  (chloroplast)
   Genes: G_312047

206. Delta-6` desaturase (18:1(9Z)/16:3(6Z,9Z,12Z))(MGDG sn-2)
   1,2-Diacyl-3-O-galactosyl-sn-glycerol(18:1(9Z)/16:2(9Z,12Z)) + 2 H+ + 2 Ferredoxin (reduced) [2Fe-2S] + Oxygen => 2 H2O + 2 Ferredoxin (oxidized) [2Fe-2S] + 1,2-Diacyl-3-O-galactosyl-sn-glycerol(18:1(9Z)/16:3(6Z,9Z,12Z))  (chloroplast)
   Genes: G_305685

207. Galactolipid galactosyltransferase(18:1(9Z)/16:2(9Z,12Z))
   1,2-Diacyl-3-O-galactosyl-sn-glycerol(18:1(9Z)/16:2(9Z,12Z)) + 1,2-Diacyl-3-O-galactosyl-sn-glycerol(18:1(9Z)/16:0) => Digalactosyl-diacylglycerol(18:1(9Z)/16:2(9Z,12Z)) + 1,2-Diacyl-sn-glycerol(18:1(9Z)/16:0)  (chloroplast)
   Genes: G_312047

208. Galactolipid galactosyltransferase(18:1(9Z)/16:2(9Z,12Z))
   1,2-Diacyl-3-O-galactosyl-sn-glycerol(18:1(9Z)/16:2(9Z,12Z)) + 1,2-Diacyl-3-O-galactosyl-sn-glycerol(18:1(9Z)/16:1(9Z)) => Digalactosyl-diacylglycerol(18:1(9Z)/16:2(9Z,12Z)) + 1,2-Diacyl-sn-glycerol(18:1(9Z)/16:1(9Z))  (chloroplast)
   Genes: G_312047

209. UDP-galactose-dependent DGDG synthase(18:1(9Z)/16:2(9Z,12Z))
   1,2-Diacyl-3-O-galactosyl-sn-glycerol(18:1(9Z)/16:2(9Z,12Z)) + UDP-alpha-D-galactose => Digalactosyl-diacylglycerol(18:1(9Z)/16:2(9Z,12Z)) + H+ + UDP  (chloroplast)
   Genes: G_303718

210. Galactolipid galactosyltransferase(18:1(9Z)/16:1(9Z))
   1,2-Diacyl-3-O-galactosyl-sn-glycerol(18:1(9Z)/16:2(9Z,12Z)) + 1,2-Diacyl-3-O-galactosyl-sn-glycerol(18:1(9Z)/16:1(9Z)) => Digalactosyl-diacylglycerol(18:1(9Z)/16:1(9Z)) + 1,2-Diacyl-sn-glycerol(18:1(9Z)/16:2(9Z,12Z))  (chloroplast)
   Genes: G_312047

211. Galactolipid acylhydrolase (MGDG)(18:1(9Z)/16:2(9Z,12Z))
   1,2-Diacyl-3-O-galactosyl-sn-glycerol(18:1(9Z)/16:2(9Z,12Z)) + 2 H2O => 3-beta-D-Galactosyl-sn-glycerol + (9Z)-octadecenoic acid (C18:1) + 2 H+ + (9Z,12Z)-hexadecadienoate (C16:2)  (chloroplast)
   Genes: G_312027

212. 1-5,8,11,14,17-Eicosapentaenoyl-sn-glycerol-3-phosphate O-acyltransferase (16:1(9Z)) (ACP Substrate)
   1-5,8,11,14,17-Icosapentaenoyl-sn-glycerol-3-phosphate + (9Z)-hexadecenoyl-[acyl-carrier protein] => 1-5,8,11,14,17-Eicosapentaenoyl-2-9-Hexadecenoyl-sn-glycerol-3-phosphate + Acyl-carrier protein  (chloroplast)
   Genes: G_310014

213. Phosphatidate phosphatase(20:5(5Z,8Z,11Z,14Z,17Z)/16:1(9Z)) chloroplast
   H2O + 1-5,8,11,14,17-Eicosapentaenoyl-2-9-Hexadecenoyl-sn-glycerol-3-phosphate => 1,2-Diacyl-sn-glycerol(20:5(5Z,8Z,11Z,14Z,17Z)/16:1(9Z)) + Phosphate  (chloroplast)
   Genes: G_304892

214. Galactolipid acylhydrolase (MGDG)(18:1(9Z)/16:0)
   2 H2O + 1,2-Diacyl-3-O-galactosyl-sn-glycerol(18:1(9Z)/16:0) => 3-beta-D-Galactosyl-sn-glycerol + (9Z)-octadecenoic acid (C18:1) + Hexadecanoate (C16:0) + 2 H+  (chloroplast)
   Genes: G_312027

215. Galactolipid galactosyltransferase(18:1(9Z)/16:1(9Z))
   1,2-Diacyl-3-O-galactosyl-sn-glycerol(18:1(9Z)/16:1(9Z)) + 1,2-Diacyl-3-O-galactosyl-sn-glycerol(18:1(9Z)/16:0) => Digalactosyl-diacylglycerol(18:1(9Z)/16:1(9Z)) + 1,2-Diacyl-sn-glycerol(18:1(9Z)/16:0)  (chloroplast)
   Genes: G_312047

216. Monogalactosyldiacylglycerol synthase(18:0/16:1(9Z))
   UDP-alpha-D-galactose + 1,2-Diacyl-sn-glycerol(18:0/16:1(9Z)) => 1,2-Diacyl-3-O-galactosyl-sn-glycerol(18:0/16:1(9Z)) + H+ + UDP  (chloroplast)
   Genes: (G_304454 or G_301435) or G_309038

217. Delta-12 desaturase (18:0/16:2(9Z,12Z))(MGDG sn-2)
   1,2-Diacyl-3-O-galactosyl-sn-glycerol(18:0/16:1(9Z)) + 2 H+ + 2 Ferredoxin (reduced) [2Fe-2S] + Oxygen => 2 H2O + 2 Ferredoxin (oxidized) [2Fe-2S] + 1,2-Diacyl-3-O-galactosyl-sn-glycerol(18:0/16:2(9Z,12Z))  (chloroplast)
   Genes: G_300552

218. Delta-6 desaturase (18:0/16:3(6Z,9Z,12Z))(MGDG sn-2)
   2 H+ + 1,2-Diacyl-3-O-galactosyl-sn-glycerol(18:0/16:2(9Z,12Z)) + 2 Ferredoxin (reduced) [2Fe-2S] + Oxygen => 2 H2O + 2 Ferredoxin (oxidized) [2Fe-2S] + 1,2-Diacyl-3-O-galactosyl-sn-glycerol(18:0/16:3(6Z,9Z,12Z))  (chloroplast)
   Genes: G_305685

219. Galactolipid acylhydrolase (MGDG)(18:0/16:3(6Z,9Z,12Z))
   2 H2O + 1,2-Diacyl-3-O-galactosyl-sn-glycerol(18:0/16:3(6Z,9Z,12Z)) => 3-beta-D-Galactosyl-sn-glycerol + 2 H+ + (6Z,9Z,12Z)-hexadecatrienoate (C16:3) + Octadecanoate (C18:0)  (chloroplast)
   Genes: G_312027

220. Galactolipid acylhydrolase (MGDG)(18:0/16:1(9Z))
   1,2-Diacyl-3-O-galactosyl-sn-glycerol(18:0/16:1(9Z)) + 2 H2O => 3-beta-D-Galactosyl-sn-glycerol + 2 H+ + (9Z)-hexadecenoate + Octadecanoate (C18:0)  (chloroplast)
   Genes: G_312027

221. Galactolipid acylhydrolase (MGDG)(18:1(9Z)/16:1(9Z))
   1,2-Diacyl-3-O-galactosyl-sn-glycerol(18:1(9Z)/16:1(9Z)) + 2 H2O => 3-beta-D-Galactosyl-sn-glycerol + (9Z)-octadecenoic acid (C18:1) + 2 H+ + (9Z)-hexadecenoate  (chloroplast)
   Genes: G_312027

222. 1-5,8,11,14,17-Eicosapentaenoyl-sn-glycerol-3-phosphate O-acyltransferase (16:0) (ACP Substrate)
   Palmitoy-[acyl-carrier protein] (C16:0) + 1-5,8,11,14,17-Icosapentaenoyl-sn-glycerol-3-phosphate => Acyl-carrier protein + 1-5,8,11,14,17-Eicosapentaenoyl-2-Hexadecanoyl-sn-glycerol-3-phosphate  (chloroplast)
   Genes: G_310014

223. Phosphatidate phosphatase(20:5(5Z,8Z,11Z,14Z,17Z)/16:0) chloroplast
   H2O + 1-5,8,11,14,17-Eicosapentaenoyl-2-Hexadecanoyl-sn-glycerol-3-phosphate => 1,2-Diacyl-sn-glycerol(20:5(5Z,8Z,11Z,14Z,17Z)/16:0) + Phosphate  (chloroplast)
   Genes: G_304892

224. CDP-diacylglycerol synthase (20:5(5Z,8Z,11Z,14Z,17Z)/16:0) chloroplast
   H+ + CTP + 1-5,8,11,14,17-Eicosapentaenoyl-2-Hexadecanoyl-sn-glycerol-3-phosphate => Diphosphate + CDP-1,2-diacyl-sn-glycerol(20:5(5Z,8Z,11Z,14Z,17Z)/16:0)  (chloroplast)
   Genes: G_304481

225. CDP-diacylglycerol synthase (16:0/16:0) chloroplast
   1-hexadecanoyl-2-hexadecanoyl-sn-glycerol-3-phosphate + H+ + CTP => Diphosphate + CDP-1,2-diacyl-sn-glycerol(16:0/16:0)  (chloroplast)
   Genes: G_304481

226. UDP-galactose-dependent DGDG synthase(18:1(9Z)/16:1(9Z))
   1,2-Diacyl-3-O-galactosyl-sn-glycerol(18:1(9Z)/16:1(9Z)) + UDP-alpha-D-galactose => Digalactosyl-diacylglycerol(18:1(9Z)/16:1(9Z)) + H+ + UDP  (chloroplast)
   Genes: G_303718

227. Glycerol-3-digalactose galactohydrolase
   3-(6-O-alpha-D-galactosyl-beta-D-Galactosyl)-sn-glycerol + H2O => 3-beta-D-Galactosyl-sn-glycerol + D-Galactose  (cytoplasm)
   Genes: G_301235

228. glycerol-3-phosphate: acyl-ACP acyltransferase (14:0), EC 2.3.1.15
   Myristoyl-[acyl-carrier protein] (C14:0) + Glycerol 3-phosphate => Acyl-carrier protein + 1-Tetradecanoyl-sn-glycerol-3-phosphate  (chloroplast)
   Genes: G_311281

229. 1-Tetradecanoyl-sn-glycerol-3-phosphate O-acyltransferase (16:0) (ACP Substrate)
   Palmitoy-[acyl-carrier protein] (C16:0) + 1-Tetradecanoyl-sn-glycerol-3-phosphate => 1-Tetradecanoyl-2-Hexadecanoyl-sn-glycerol-3-phosphate + Acyl-carrier protein  (chloroplast)
   Genes: G_310014

230. Phosphatidate phosphatase(14:0/16:0) chloroplast
   1-Tetradecanoyl-2-Hexadecanoyl-sn-glycerol-3-phosphate + H2O => 1,2-Diacyl-sn-glycerol(14:0/16:0) + Phosphate  (chloroplast)
   Genes: G_304892

231. 1-Tetradecanoyl-sn-glycerol-3-phosphate O-acyltransferase (16:1(9Z)) (ACP Substrate)
   (9Z)-hexadecenoyl-[acyl-carrier protein] + 1-Tetradecanoyl-sn-glycerol-3-phosphate => 1-Tetradecanoyl-2-9-Hexadecenoyl-sn-glycerol-3-phosphate + Acyl-carrier protein  (chloroplast)
   Genes: G_310014

232. Phosphatidate phosphatase(14:0/16:1(9Z)) chloroplast
   1-Tetradecanoyl-2-9-Hexadecenoyl-sn-glycerol-3-phosphate + H2O => 1,2-Diacyl-sn-glycerol(14:0/16:1(9Z)) + Phosphate  (chloroplast)
   Genes: G_304892

233. glycerol-3-phosphate: acyl-ACP acyltransferase (18:1(9Z))
   Glycerol 3-phosphate + (9Z)-octadecenoyl-[acyl-carrier-protein] => Acyl-carrier protein + 1-9-Octadecenoyl-sn-glycerol-3-phosphate  (chloroplast)
   Genes: G_311281

234. glycerol-3-phosphate: acyl-ACP acyltransferase (16:1(9Z))
   Glycerol 3-phosphate + (9Z)-hexadecenoyl-[acyl-carrier protein] => 1-9-Hexadecenoyl-sn-glycerol-3-phosphate + Acyl-carrier protein  (chloroplast)
   Genes: G_311281

235. 1-9-hexadecenoyl-sn-glycerol-3-phosphate O-acyltransferase (18:1(9Z)) (ACP Substrate)
   1-9-Hexadecenoyl-sn-glycerol-3-phosphate + (9Z)-octadecenoyl-[acyl-carrier-protein] => Acyl-carrier protein + 1-9-hexadecenoyl-2-9-octadecenoyl-sn-glycerol-3-phosphate  (chloroplast)
   Genes: G_310014

236. 1-9-Hexadecenoyl-sn-glycerol-3-phosphate O-acyltransferase (16:0) (ACP Substrate)
   Palmitoy-[acyl-carrier protein] (C16:0) + 1-9-Hexadecenoyl-sn-glycerol-3-phosphate => 1-9-Hexadecenoyl-2-Hexadecanoyl-sn-glycerol-3-phosphate + Acyl-carrier protein  (chloroplast)
   Genes: G_310014

237. CDP-diacylglycerol synthase (16:1(9Z)/16:0) chloroplast
   1-9-Hexadecenoyl-2-Hexadecanoyl-sn-glycerol-3-phosphate + H+ + CTP => Diphosphate + CDP-1,2-diacyl-sn-glycerol(16:1(9Z)/16:0)  (chloroplast)
   Genes: G_304481

238. Phosphatidate phosphatase(16:1(9Z)/16:0) chloroplast
   1-9-Hexadecenoyl-2-Hexadecanoyl-sn-glycerol-3-phosphate + H2O => 1,2-Diacyl-sn-glycerol(16:1(9Z)/16:0) + Phosphate  (chloroplast)
   Genes: G_304892

239. 1-9-Hexadecenoyl-sn-glycerol-3-phosphate O-acyltransferase (16:1(9Z)) (ACP Substrate)
   (9Z)-hexadecenoyl-[acyl-carrier protein] + 1-9-Hexadecenoyl-sn-glycerol-3-phosphate => 1-9-Hexadecenoyl-2-9-Hexadecenoyl-sn-glycerol-3-phosphate + Acyl-carrier protein  (chloroplast)
   Genes: G_310014

240. Phosphatidate phosphatase(16:1(9Z)/16:1(9Z)) chloroplast
   1-9-Hexadecenoyl-2-9-Hexadecenoyl-sn-glycerol-3-phosphate + H2O => 1,2-Diacyl-sn-glycerol(16:1(9Z)/16:1(9Z)) + Phosphate  (chloroplast)
   Genes: G_304892

241. 1-octadecanoyl-sn-glycerol-3-phosphate O-acyltransferase (16:1(9Z)) (ACP Substrate)
   (9Z)-hexadecenoyl-[acyl-carrier protein] + 1-Octadecanoyl-sn-glycerol-3-phosphate => Acyl-carrier protein + 1-octadecanoyl-2-9-hexadecenoyl-sn-glycerol-3-phosphate  (chloroplast)
   Genes: G_310014

242. Monogalactosyldiacylglycerol synthase(16:1(9Z)/18:1(9Z))
   UDP-alpha-D-galactose + 1,2-Diacyl-sn-glycerol(16:1(9Z)/18:1(9Z)) => H+ + UDP + 1,2-Diacyl-3-O-galactosyl-sn-glycerol(16:1(9Z)/18:1(9Z))  (chloroplast)
   Genes: (G_304454 or G_301435) or G_309038

243. Galactolipid acylhydrolase (MGDG)(16:1(9Z)/18:1(9Z))
   2 H2O + 1,2-Diacyl-3-O-galactosyl-sn-glycerol(16:1(9Z)/18:1(9Z)) => 3-beta-D-Galactosyl-sn-glycerol + (9Z)-octadecenoic acid (C18:1) + 2 H+ + (9Z)-hexadecenoate  (chloroplast)
   Genes: G_312027

244. UDP-galactose-dependent DGDG synthase(20:5(5Z,8Z,11Z,14Z,17Z)/16:1(9Z))
   UDP-alpha-D-galactose + 1,2-Diacyl-3-O-galactosyl-sn-glycerol(20:5(5Z,8Z,11Z,14Z,17Z)/16:1(9Z)) => H+ + UDP + Digalactosyl-diacylglycerol(20:5(5Z,8Z,11Z,14Z,17Z)/16:1(9Z))  (cytoplasm)
   Genes: G_308894

245. Digalactosyl-diacylglycerol galactohydrolase (20:5(5Z,8Z,11Z,14Z,17Z)/16:1(9Z))
   H2O + Digalactosyl-diacylglycerol(20:5(5Z,8Z,11Z,14Z,17Z)/16:1(9Z)) => 1,2-Diacyl-3-O-galactosyl-sn-glycerol(20:5(5Z,8Z,11Z,14Z,17Z)/16:1(9Z)) + D-Galactose  (cytoplasm)
   Genes: G_301235

246. Galactolipid galactosyltransferase(20:5(5Z,8Z,11Z,14Z,17Z)/16:1(9Z))
   2 1,2-Diacyl-3-O-galactosyl-sn-glycerol(20:5(5Z,8Z,11Z,14Z,17Z)/16:1(9Z)) => 1,2-Diacyl-sn-glycerol(20:5(5Z,8Z,11Z,14Z,17Z)/16:1(9Z)) + Digalactosyl-diacylglycerol(20:5(5Z,8Z,11Z,14Z,17Z)/16:1(9Z))  (cytoplasm)
   Genes: G_309067

247. Monogalactosyldiacylglycerol synthase(20:5(5Z,8Z,11Z,14Z,17Z)/16:1(9Z))
   1,2-Diacyl-sn-glycerol(20:5(5Z,8Z,11Z,14Z,17Z)/16:1(9Z)) + UDP-alpha-D-galactose => H+ + UDP + 1,2-Diacyl-3-O-galactosyl-sn-glycerol(20:5(5Z,8Z,11Z,14Z,17Z)/16:1(9Z))  (cytoplasm)
   Genes: G_309038

248. Galactolipid galactosyltransferase(20:5(5Z,8Z,11Z,14Z,17Z)/16:1(9Z))
   1,2-Diacyl-3-O-galactosyl-sn-glycerol(20:5(5Z,8Z,11Z,14Z,17Z)/16:1(9Z)) + 1,2-Diacyl-3-O-galactosyl-sn-glycerol(14:0/16:0) => 1,2-Diacyl-sn-glycerol(14:0/16:0) + Digalactosyl-diacylglycerol(20:5(5Z,8Z,11Z,14Z,17Z)/16:1(9Z))  (cytoplasm)
   Genes: G_309067

249. Monogalactosyldiacylglycerol synthase(14:0/16:0)
   1,2-Diacyl-sn-glycerol(14:0/16:0) + UDP-alpha-D-galactose => H+ + UDP + 1,2-Diacyl-3-O-galactosyl-sn-glycerol(14:0/16:0)  (cytoplasm)
   Genes: G_309038

250. Galactolipid galactosyltransferase(14:0/16:0)
   1,2-Diacyl-3-O-galactosyl-sn-glycerol(14:0/16:0) + 1,2-Diacyl-3-O-galactosyl-sn-glycerol(18:1(9Z)/16:1(9Z)) => 1,2-Diacyl-sn-glycerol(18:1(9Z)/16:1(9Z)) + Digalactosyl-diacylglycerol(14:0/16:0)  (cytoplasm)
   Genes: G_309067

251. Monogalactosyldiacylglycerol synthase(18:1(9Z)/16:1(9Z))
   1,2-Diacyl-sn-glycerol(18:1(9Z)/16:1(9Z)) + UDP-alpha-D-galactose => H+ + UDP + 1,2-Diacyl-3-O-galactosyl-sn-glycerol(18:1(9Z)/16:1(9Z))  (cytoplasm)
   Genes: G_309038

252. Galactolipid galactosyltransferase(18:1(9Z)/16:1(9Z))
   2 1,2-Diacyl-3-O-galactosyl-sn-glycerol(18:1(9Z)/16:1(9Z)) => Digalactosyl-diacylglycerol(18:1(9Z)/16:1(9Z)) + 1,2-Diacyl-sn-glycerol(18:1(9Z)/16:1(9Z))  (cytoplasm)
   Genes: G_309067

253. Digalactosyl-diacylglycerol galactohydrolase (18:1(9Z)/16:1(9Z))
   Digalactosyl-diacylglycerol(18:1(9Z)/16:1(9Z)) + H2O => D-Galactose + 1,2-Diacyl-3-O-galactosyl-sn-glycerol(18:1(9Z)/16:1(9Z))  (cytoplasm)
   Genes: G_301235

254. Galactolipid galactosyltransferase(18:1(9Z)/16:1(9Z))
   1,2-Diacyl-3-O-galactosyl-sn-glycerol(16:0/16:0) + 1,2-Diacyl-3-O-galactosyl-sn-glycerol(18:1(9Z)/16:1(9Z)) => Digalactosyl-diacylglycerol(18:1(9Z)/16:1(9Z)) + 1,2-Diacyl-sn-glycerol(16:0/16:0)  (cytoplasm)
   Genes: G_309067

255. Galactolipid galactosyltransferase(16:0/16:0)
   1,2-Diacyl-3-O-galactosyl-sn-glycerol(16:0/16:0) + 1,2-Diacyl-3-O-galactosyl-sn-glycerol(18:1(9Z)/16:1(9Z)) => 1,2-Diacyl-sn-glycerol(18:1(9Z)/16:1(9Z)) + Digalactosyl-diacylglycerol(16:0/16:0)  (cytoplasm)
   Genes: G_309067

256. Digalactosyl-diacylglycerol galactohydrolase (16:0/16:0)
   Digalactosyl-diacylglycerol(16:0/16:0) + H2O => 1,2-Diacyl-3-O-galactosyl-sn-glycerol(16:0/16:0) + D-Galactose  (cytoplasm)
   Genes: G_301235

257. Monogalactosyl-diacylglycerol galactohydrolase (16:0/16:0)
   1,2-Diacyl-3-O-galactosyl-sn-glycerol(16:0/16:0) + H2O => D-Galactose + 1,2-Diacyl-sn-glycerol(16:0/16:0)  (cytoplasm)
   Genes: G_303899

258. Galactolipid galactosyltransferase(14:0/16:0)
   1,2-Diacyl-3-O-galactosyl-sn-glycerol(14:0/16:0) + 1,2-Diacyl-3-O-galactosyl-sn-glycerol(16:0/16:0) => Digalactosyl-diacylglycerol(14:0/16:0) + 1,2-Diacyl-sn-glycerol(16:0/16:0)  (cytoplasm)
   Genes: G_309067

259. Digalactosyl-diacylglycerol galactohydrolase (14:0/16:0)
   H2O + Digalactosyl-diacylglycerol(14:0/16:0) => 1,2-Diacyl-3-O-galactosyl-sn-glycerol(14:0/16:0) + D-Galactose  (cytoplasm)
   Genes: G_301235

260. Galactolipid galactosyltransferase(18:1(9Z)/16:1(9Z))
   1,2-Diacyl-3-O-galactosyl-sn-glycerol(14:0/16:0) + 1,2-Diacyl-3-O-galactosyl-sn-glycerol(18:1(9Z)/16:1(9Z)) => Digalactosyl-diacylglycerol(18:1(9Z)/16:1(9Z)) + 1,2-Diacyl-sn-glycerol(14:0/16:0)  (cytoplasm)
   Genes: G_309067

261. Galactolipid galactosyltransferase(14:0/16:0)
   2 1,2-Diacyl-3-O-galactosyl-sn-glycerol(14:0/16:0) => 1,2-Diacyl-sn-glycerol(14:0/16:0) + Digalactosyl-diacylglycerol(14:0/16:0)  (cytoplasm)
   Genes: G_309067

262. Galactolipid galactosyltransferase(14:0/16:0)
   1,2-Diacyl-3-O-galactosyl-sn-glycerol(20:5(5Z,8Z,11Z,14Z,17Z)/16:1(9Z)) + 1,2-Diacyl-3-O-galactosyl-sn-glycerol(14:0/16:0) => 1,2-Diacyl-sn-glycerol(20:5(5Z,8Z,11Z,14Z,17Z)/16:1(9Z)) + Digalactosyl-diacylglycerol(14:0/16:0)  (cytoplasm)
   Genes: G_309067

263. Galactolipid galactosyltransferase(16:0/16:0)
   1,2-Diacyl-3-O-galactosyl-sn-glycerol(14:0/16:0) + 1,2-Diacyl-3-O-galactosyl-sn-glycerol(16:0/16:0) => Digalactosyl-diacylglycerol(16:0/16:0) + 1,2-Diacyl-sn-glycerol(14:0/16:0)  (cytoplasm)
   Genes: G_309067

264. Galactolipid galactosyltransferase(14:0/16:0)
   1,2-Diacyl-3-O-galactosyl-sn-glycerol(20:5(5Z,8Z,11Z,14Z,17Z)/20:5(5Z,8Z,11Z,14Z,17Z)) + 1,2-Diacyl-3-O-galactosyl-sn-glycerol(14:0/16:0) => 1,2-Diacyl-sn-glycerol(20:5(5Z,8Z,11Z,14Z,17Z)/20:5(5Z,8Z,11Z,14Z,17Z)) + Digalactosyl-diacylglycerol(14:0/16:0)  (cytoplasm)
   Genes: G_309067

265. Monogalactosyldiacylglycerol synthase(20:5(5Z,8Z,11Z,14Z,17Z)/20:5(5Z,8Z,11Z,14Z,17Z))
   1,2-Diacyl-sn-glycerol(20:5(5Z,8Z,11Z,14Z,17Z)/20:5(5Z,8Z,11Z,14Z,17Z)) + UDP-alpha-D-galactose => H+ + UDP + 1,2-Diacyl-3-O-galactosyl-sn-glycerol(20:5(5Z,8Z,11Z,14Z,17Z)/20:5(5Z,8Z,11Z,14Z,17Z))  (cytoplasm)
   Genes: G_309038

266. UDP-galactose-dependent DGDG synthase(20:5(5Z,8Z,11Z,14Z,17Z)/20:5(5Z,8Z,11Z,14Z,17Z))
   1,2-Diacyl-3-O-galactosyl-sn-glycerol(20:5(5Z,8Z,11Z,14Z,17Z)/20:5(5Z,8Z,11Z,14Z,17Z)) + UDP-alpha-D-galactose => H+ + UDP + Digalactosyl-diacylglycerol(20:5(5Z,8Z,11Z,14Z,17Z)/20:5(5Z,8Z,11Z,14Z,17Z))  (cytoplasm)
   Genes: G_308894

267. Digalactosyl-diacylglycerol galactohydrolase (20:5(5Z,8Z,11Z,14Z,17Z)/20:5(5Z,8Z,11Z,14Z,17Z))
   Digalactosyl-diacylglycerol(20:5(5Z,8Z,11Z,14Z,17Z)/20:5(5Z,8Z,11Z,14Z,17Z)) + H2O => 1,2-Diacyl-3-O-galactosyl-sn-glycerol(20:5(5Z,8Z,11Z,14Z,17Z)/20:5(5Z,8Z,11Z,14Z,17Z)) + D-Galactose  (cytoplasm)
   Genes: G_301235

268. Galactolipid galactosyltransferase(20:5(5Z,8Z,11Z,14Z,17Z)/20:5(5Z,8Z,11Z,14Z,17Z))
   2 1,2-Diacyl-3-O-galactosyl-sn-glycerol(20:5(5Z,8Z,11Z,14Z,17Z)/20:5(5Z,8Z,11Z,14Z,17Z)) => 1,2-Diacyl-sn-glycerol(20:5(5Z,8Z,11Z,14Z,17Z)/20:5(5Z,8Z,11Z,14Z,17Z)) + Digalactosyl-diacylglycerol(20:5(5Z,8Z,11Z,14Z,17Z)/20:5(5Z,8Z,11Z,14Z,17Z))  (cytoplasm)
   Genes: G_309067

269. Galactolipid galactosyltransferase(20:5(5Z,8Z,11Z,14Z,17Z)/16:1(9Z))
   1,2-Diacyl-3-O-galactosyl-sn-glycerol(20:5(5Z,8Z,11Z,14Z,17Z)/20:5(5Z,8Z,11Z,14Z,17Z)) + 1,2-Diacyl-3-O-galactosyl-sn-glycerol(20:5(5Z,8Z,11Z,14Z,17Z)/16:1(9Z)) => 1,2-Diacyl-sn-glycerol(20:5(5Z,8Z,11Z,14Z,17Z)/20:5(5Z,8Z,11Z,14Z,17Z)) + Digalactosyl-diacylglycerol(20:5(5Z,8Z,11Z,14Z,17Z)/16:1(9Z))  (cytoplasm)
   Genes: G_309067

270. Galactolipid galactosyltransferase(20:5(5Z,8Z,11Z,14Z,17Z)/20:5(5Z,8Z,11Z,14Z,17Z))
   1,2-Diacyl-3-O-galactosyl-sn-glycerol(20:5(5Z,8Z,11Z,14Z,17Z)/20:5(5Z,8Z,11Z,14Z,17Z)) + 1,2-Diacyl-3-O-galactosyl-sn-glycerol(20:5(5Z,8Z,11Z,14Z,17Z)/16:1(9Z)) => 1,2-Diacyl-sn-glycerol(20:5(5Z,8Z,11Z,14Z,17Z)/16:1(9Z)) + Digalactosyl-diacylglycerol(20:5(5Z,8Z,11Z,14Z,17Z)/20:5(5Z,8Z,11Z,14Z,17Z))  (cytoplasm)
   Genes: G_309067

271. Galactolipid galactosyltransferase(20:5(5Z,8Z,11Z,14Z,17Z)/20:5(5Z,8Z,11Z,14Z,17Z))
   1,2-Diacyl-3-O-galactosyl-sn-glycerol(20:5(5Z,8Z,11Z,14Z,17Z)/20:5(5Z,8Z,11Z,14Z,17Z)) + 1,2-Diacyl-3-O-galactosyl-sn-glycerol(14:0/16:0) => 1,2-Diacyl-sn-glycerol(14:0/16:0) + Digalactosyl-diacylglycerol(20:5(5Z,8Z,11Z,14Z,17Z)/20:5(5Z,8Z,11Z,14Z,17Z))  (cytoplasm)
   Genes: G_309067

272. Galactolipid galactosyltransferase(18:1(9Z)/16:1(9Z))
   1,2-Diacyl-3-O-galactosyl-sn-glycerol(20:5(5Z,8Z,11Z,14Z,17Z)/20:5(5Z,8Z,11Z,14Z,17Z)) + 1,2-Diacyl-3-O-galactosyl-sn-glycerol(18:1(9Z)/16:1(9Z)) => Digalactosyl-diacylglycerol(18:1(9Z)/16:1(9Z)) + 1,2-Diacyl-sn-glycerol(20:5(5Z,8Z,11Z,14Z,17Z)/20:5(5Z,8Z,11Z,14Z,17Z))  (cytoplasm)
   Genes: G_309067

273. Galactolipid galactosyltransferase(20:5(5Z,8Z,11Z,14Z,17Z)/20:5(5Z,8Z,11Z,14Z,17Z))
   1,2-Diacyl-3-O-galactosyl-sn-glycerol(20:5(5Z,8Z,11Z,14Z,17Z)/20:5(5Z,8Z,11Z,14Z,17Z)) + 1,2-Diacyl-3-O-galactosyl-sn-glycerol(16:0/16:0) => Digalactosyl-diacylglycerol(20:5(5Z,8Z,11Z,14Z,17Z)/20:5(5Z,8Z,11Z,14Z,17Z)) + 1,2-Diacyl-sn-glycerol(16:0/16:0)  (cytoplasm)
   Genes: G_309067

274. Galactolipid galactosyltransferase(16:0/16:0)
   1,2-Diacyl-3-O-galactosyl-sn-glycerol(20:5(5Z,8Z,11Z,14Z,17Z)/20:5(5Z,8Z,11Z,14Z,17Z)) + 1,2-Diacyl-3-O-galactosyl-sn-glycerol(16:0/16:0) => Digalactosyl-diacylglycerol(16:0/16:0) + 1,2-Diacyl-sn-glycerol(20:5(5Z,8Z,11Z,14Z,17Z)/20:5(5Z,8Z,11Z,14Z,17Z))  (cytoplasm)
   Genes: G_309067

275. Galactolipid galactosyltransferase(20:5(5Z,8Z,11Z,14Z,17Z)/20:5(5Z,8Z,11Z,14Z,17Z))
   1,2-Diacyl-3-O-galactosyl-sn-glycerol(20:5(5Z,8Z,11Z,14Z,17Z)/20:5(5Z,8Z,11Z,14Z,17Z)) + 1,2-Diacyl-3-O-galactosyl-sn-glycerol(18:1(9Z)/16:1(9Z)) => 1,2-Diacyl-sn-glycerol(18:1(9Z)/16:1(9Z)) + Digalactosyl-diacylglycerol(20:5(5Z,8Z,11Z,14Z,17Z)/20:5(5Z,8Z,11Z,14Z,17Z))  (cytoplasm)
   Genes: G_309067

276. Monogalactosyl-diacylglycerol galactohydrolase (20:5(5Z,8Z,11Z,14Z,17Z)/20:5(5Z,8Z,11Z,14Z,17Z))
   1,2-Diacyl-3-O-galactosyl-sn-glycerol(20:5(5Z,8Z,11Z,14Z,17Z)/20:5(5Z,8Z,11Z,14Z,17Z)) + H2O => 1,2-Diacyl-sn-glycerol(20:5(5Z,8Z,11Z,14Z,17Z)/20:5(5Z,8Z,11Z,14Z,17Z)) + D-Galactose  (cytoplasm)
   Genes: G_303899

277. UDP-galactose-dependent DGDG synthase(14:0/16:0)
   UDP-alpha-D-galactose + 1,2-Diacyl-3-O-galactosyl-sn-glycerol(14:0/16:0) => H+ + UDP + Digalactosyl-diacylglycerol(14:0/16:0)  (cytoplasm)
   Genes: G_308894

278. Monogalactosyl-diacylglycerol galactohydrolase (14:0/16:0)
   1,2-Diacyl-3-O-galactosyl-sn-glycerol(14:0/16:0) + H2O => 1,2-Diacyl-sn-glycerol(14:0/16:0) + D-Galactose  (cytoplasm)
   Genes: G_303899

279. Galactolipid galactosyltransferase(16:0/16:0)
   2 1,2-Diacyl-3-O-galactosyl-sn-glycerol(16:0/16:0) => Digalactosyl-diacylglycerol(16:0/16:0) + 1,2-Diacyl-sn-glycerol(16:0/16:0)  (cytoplasm)
   Genes: G_309067

280. UDP-galactose-dependent DGDG synthase(16:0/16:0)
   UDP-alpha-D-galactose + 1,2-Diacyl-3-O-galactosyl-sn-glycerol(16:0/16:0) => H+ + UDP + Digalactosyl-diacylglycerol(16:0/16:0)  (cytoplasm)
   Genes: G_308894

281. Galactolipid galactosyltransferase(16:0/16:0)
   1,2-Diacyl-3-O-galactosyl-sn-glycerol(20:5(5Z,8Z,11Z,14Z,17Z)/16:1(9Z)) + 1,2-Diacyl-3-O-galactosyl-sn-glycerol(16:0/16:0) => 1,2-Diacyl-sn-glycerol(20:5(5Z,8Z,11Z,14Z,17Z)/16:1(9Z)) + Digalactosyl-diacylglycerol(16:0/16:0)  (cytoplasm)
   Genes: G_309067

282. Galactolipid galactosyltransferase(20:5(5Z,8Z,11Z,14Z,17Z)/16:1(9Z))
   1,2-Diacyl-3-O-galactosyl-sn-glycerol(20:5(5Z,8Z,11Z,14Z,17Z)/16:1(9Z)) + 1,2-Diacyl-3-O-galactosyl-sn-glycerol(16:0/16:0) => 1,2-Diacyl-sn-glycerol(16:0/16:0) + Digalactosyl-diacylglycerol(20:5(5Z,8Z,11Z,14Z,17Z)/16:1(9Z))  (cytoplasm)
   Genes: G_309067

283. UDP-galactose-dependent DGDG synthase(18:1(9Z)/16:1(9Z))
   UDP-alpha-D-galactose + 1,2-Diacyl-3-O-galactosyl-sn-glycerol(18:1(9Z)/16:1(9Z)) => Digalactosyl-diacylglycerol(18:1(9Z)/16:1(9Z)) + H+ + UDP  (cytoplasm)
   Genes: G_308894

284. Galactolipid galactosyltransferase(18:1(9Z)/16:1(9Z))
   1,2-Diacyl-3-O-galactosyl-sn-glycerol(20:5(5Z,8Z,11Z,14Z,17Z)/16:1(9Z)) + 1,2-Diacyl-3-O-galactosyl-sn-glycerol(18:1(9Z)/16:1(9Z)) => Digalactosyl-diacylglycerol(18:1(9Z)/16:1(9Z)) + 1,2-Diacyl-sn-glycerol(20:5(5Z,8Z,11Z,14Z,17Z)/16:1(9Z))  (cytoplasm)
   Genes: G_309067

285. Monogalactosyl-diacylglycerol galactohydrolase (18:1(9Z)/16:1(9Z))
   1,2-Diacyl-3-O-galactosyl-sn-glycerol(18:1(9Z)/16:1(9Z)) + H2O => 1,2-Diacyl-sn-glycerol(18:1(9Z)/16:1(9Z)) + D-Galactose  (cytoplasm)
   Genes: G_303899

286. Galactolipid galactosyltransferase(20:5(5Z,8Z,11Z,14Z,17Z)/16:1(9Z))
   1,2-Diacyl-3-O-galactosyl-sn-glycerol(20:5(5Z,8Z,11Z,14Z,17Z)/16:1(9Z)) + 1,2-Diacyl-3-O-galactosyl-sn-glycerol(18:1(9Z)/16:1(9Z)) => 1,2-Diacyl-sn-glycerol(18:1(9Z)/16:1(9Z)) + Digalactosyl-diacylglycerol(20:5(5Z,8Z,11Z,14Z,17Z)/16:1(9Z))  (cytoplasm)
   Genes: G_309067

287. Monogalactosyl-diacylglycerol galactohydrolase (20:5(5Z,8Z,11Z,14Z,17Z)/16:1(9Z))
   1,2-Diacyl-3-O-galactosyl-sn-glycerol(20:5(5Z,8Z,11Z,14Z,17Z)/16:1(9Z)) + H2O => 1,2-Diacyl-sn-glycerol(20:5(5Z,8Z,11Z,14Z,17Z)/16:1(9Z)) + D-Galactose  (cytoplasm)
   Genes: G_303899